One subsystem of AGORA2 Ruminococcaceae nov ERR1022451, a genome-scale metabolic model of Ruminococcaceae nov ERR1022451, version 2.01: 12 reactions and 13 genes.

1. ATP phosphoribosyltransferase, EC 2.4.2.17
   ATP + 5-Phospho-alpha-D-ribose 1-diphosphate => Diphosphate + 1-(5-Phosphoribosyl)-ATP  (cytosol)
   Genes: ERR1022451.contigs.RAST.CDS.1042 or (ERR1022451.contigs.RAST.CDS.1043 and unknown gene)

2. phosphoribosyl-ATP pyrophosphatase, EC 3.6.1.31
   H2O + 1-(5-Phosphoribosyl)-ATP => H+ + Diphosphate + 1-(5-Phosphoribosyl)-AMP  (cytosol)
   Genes: (ERR1022451.contigs.RAST.CDS.1033 or ERR1022451.contigs.RAST.CDS.1034) and (ERR1022451.contigs.RAST.CDS.1033 or ERR1022451.contigs.RAST.CDS.1034)

3. phosphoribosyl-AMP cyclohydrolase, EC 3.5.4.19
   H2O + 1-(5-Phosphoribosyl)-AMP => 1-(5-Phosphoribosyl)-5-[(5-phosphoribosylamino)methylideneamino]imidazole-4-carboxamide  (cytosol)
   Genes: (ERR1022451.contigs.RAST.CDS.1033 or ERR1022451.contigs.RAST.CDS.1034) and (ERR1022451.contigs.RAST.CDS.1034 or ERR1022451.contigs.RAST.CDS.1033)

4. 1-(5-phosphoribosyl)-5-[(5-phosphoribosylamino)methylideneamino)imidazole-4-carboxamide isomerase, EC 5.3.1.16
   1-(5-Phosphoribosyl)-5-[(5-phosphoribosylamino)methylideneamino]imidazole-4-carboxamide <=> 5-[(5-phospho-1-deoxyribulos-1-ylamino)methylideneamino]-1-(5-phosphoribosyl)imidazole-4-carboxamide  (cytosol)
   Genes: ERR1022451.contigs.RAST.CDS.1037

5. Imidazole-glycerol-3-phosphate synthase, EC 2.4.2.-
   L-glutamine + 5-[(5-phospho-1-deoxyribulos-1-ylamino)methylideneamino]-1-(5-phosphoribosyl)imidazole-4-carboxamide => 5-Amino-1-(5-Phospho-D-ribosyl)imidazole-4-carboxamide + D-erythro-1-(Imidazol-4-yl)glycerol 3-phosphate + L-glutamate + H+  (cytosol)
   Genes: ERR1022451.contigs.RAST.CDS.1035 and ERR1022451.contigs.RAST.CDS.1039

6. imidazoleglycerol-phosphate dehydratase, EC 4.2.1.19
   D-erythro-1-(Imidazol-4-yl)glycerol 3-phosphate => H2O + 3-(Imidazol-4-yl)-2-oxopropyl phosphate  (cytosol)
   Genes: ERR1022451.contigs.RAST.CDS.1040

7. Histidinol-phosphate aminotransferase (EC 2.6.1.9)
   2-Oxoglutarate + L-Histidinol phosphate <=> L-glutamate + 3-(Imidazol-4-yl)-2-oxopropyl phosphate  (cytosol)
   Genes: unknown gene and ERR1022451.contigs.RAST.CDS.2123

8. histidinol-phosphatase, EC 3.1.3.15
   H2O + L-Histidinol phosphate => L-Histidinol + phosphate  (cytosol)
   Genes: ERR1022451.contigs.RAST.CDS.283

9. L-histidinol:NAD+ oxidoreductase
   L-Histidinol + NAD+ <=> H+ + L-Histidinal + NADH  (cytosol)
   Genes: ERR1022451.contigs.RAST.CDS.1041

10. L-histidinal:NAD+ oxidoreductase
   H2O + L-Histidinal + NAD+ => 2 H+ + L-histidine + NADH  (cytosol)
   Genes: ERR1022451.contigs.RAST.CDS.1041

11. Imidazole Acetaldeyde Dehydrogenase, EC 1.2.1.3
   H2O + imidazole-4-acetaldehyde + NAD+ => 2 H+ + imidazol-4-ylacetate + NADH  (cytosol)
   Genes: ERR1022451.contigs.RAST.CDS.3085

12. iad[c] amidohydrolase, EC 3.5.1.4
   H2O + Indole-3-acetamide => indole-3-acetate + Ammonium  (cytosol)
   Genes: ERR1022451.contigs.RAST.CDS.2229

Genes: ERR1022451.contigs.RAST.CDS.1042, ERR1022451.contigs.RAST.CDS.1043, ERR1022451.contigs.RAST.CDS.1041, ERR1022451.contigs.RAST.CDS.283, ERR1022451.contigs.RAST.CDS.2123, ERR1022451.contigs.RAST.CDS.1035, ERR1022451.contigs.RAST.CDS.1039, ERR1022451.contigs.RAST.CDS.1040, ERR1022451.contigs.RAST.CDS.3085, ERR1022451.contigs.RAST.CDS.2229, ERR1022451.contigs.RAST.CDS.1033, ERR1022451.contigs.RAST.CDS.1034, ERR1022451.contigs.RAST.CDS.1037

Subsystem: Histidine metabolism